A KEGG organism pathway
Organism: Campylobacter showae (Prokaryotes > Bacteria > Campylobacterota > Campylobacter) (part 5 of 5)
The steps and any description are KEGG's general ones. This genome's genes are matched to them by orthology.

Further reactions
- UMP <=> UTP. UTP + H2O <=> UMP + Diphosphate (R00662, EC 3.6.1.-). Catalysed by nucleoside triphosphate pyrophosphatase: maf.
- UMP <=> Uridine. UMP + H2O <=> Uridine + Orthophosphate (R00963, EC 3.1.3.5). Catalysed by 5'/3'-nucleotidase: surE; 5'-nucleotidase / UDP-sugar diphosphatase: CSHOW_0192.
- UMP <=> Uracil. UMP + Diphosphate <=> Uracil + 5-Phospho-alpha-D-ribose 1-diphosphate (R00966, EC 2.4.2.9). Catalysed by uracil phosphoribosyltransferase: upp (CSHOW_1815).
- Thiamin diphosphate <=> Thiamin triphosphate. Thiamin diphosphate + ADP <=> Thiamin triphosphate + AMP (R11319, EC 2.7.4.3). Catalysed by adenylate kinase: adk.
- 2-Polyprenyl-6-methoxy-1,4-benzoquinone <=> 2-Polyprenyl-3-methyl-6-methoxy-1,4-benzoquinone. 2-Polyprenyl-6-methoxy-1,4-benzoquinone + S-Adenosyl-L-methionine <=> 2-Polyprenyl-3-methyl-6-methoxy-1,4-benzoquinone + S-Adenosyl-L-homocysteine (R08774). Catalysed by demethylmenaquinone methyltransferase / 2-methoxy-6-polyprenyl-1,4-benzoquinol methylase: ubiE.
- Links Ubiquinol and Ubiquinone. 2 Ubiquinol + Oxygen + 4 H+ <=> 2 Ubiquinone + 2 H2O + 4 H+ (R11325, EC 7.1.1.7). Catalysed by cytochrome bd ubiquinol oxidase subunit I: cioA (CSHOW_2040); cytochrome bd ubiquinol oxidase subunit II: cioB (CSHOW_2041).
- meso-2,6-Diaminoheptanedioate <=> UDP-N-acetylmuramoyl-L-alanyl-gamma-D-glutamyl-meso-2,6-diaminopimelate. ATP + UDP-N-acetylmuramoyl-L-alanyl-D-glutamate + meso-2,6-Diaminoheptanedioate <=> ADP + Orthophosphate + UDP-N-acetylmuramoyl-L-alanyl-gamma-D-glutamyl-meso-2,6-diaminopimelate (R02788, EC 6.3.2.13). Catalysed by UDP-N-acetylmuramoyl-L-alanyl-D-glutamate--2,6-diaminopimelate ligase: murE (CSHOW_1956).
- UDP-N-acetylmuramoyl-L-alanyl-gamma-D-glutamyl-meso-2,6-diaminopimelate <=> UDP-N-acetylmuramoyl-L-alanyl-D-glutamyl-6-carboxy-L-lysyl-D-alanyl-D-alanine. ATP + UDP-N-acetylmuramoyl-L-alanyl-gamma-D-glutamyl-meso-2,6-diaminopimelate + D-Alanyl-D-alanine <=> ADP + Orthophosphate + UDP-N-acetylmuramoyl-L-alanyl-D-glutamyl-6-carboxy-L-lysyl-D-alanyl-D-alanine (R04617, EC 6.3.2.10). Catalysed by UDP-N-acetylmuramoyl-tripeptide--D-alanyl-D-alanine ligase: murF (CSHOW_0972).
- UDP-N-acetylmuramoyl-L-alanyl-D-glutamyl-6-carboxy-L-lysyl-D-alanyl-D-alanine <=> Undecaprenyl-diphospho-N-acetylmuramoyl-L-alanyl-D-glutamyl-meso-2,6-diaminopimeloyl-D-alanyl-D-alanine. UDP-N-acetylmuramoyl-L-alanyl-D-glutamyl-6-carboxy-L-lysyl-D-alanyl-D-alanine + di-trans,poly-cis-Undecaprenyl phosphate <=> UMP + Undecaprenyl-diphospho-N-acetylmuramoyl-L-alanyl-D-glutamyl-meso-2,6-diaminopimeloyl-D-alanyl-D-alanine (R05630, EC 2.7.8.13). Catalysed by phospho-N-acetylmuramoyl-pentapeptide-transferase: mraY (CSHOW_1646).
- Undecaprenyl-diphospho-N-acetylmuramoyl-L-alanyl-D-glutamyl-meso-2,6-diaminopimeloyl-D-alanyl-D-alanine <=> Undecaprenyl-diphospho-N-acetylmuramoyl-(N-acetylglucosamine)-L-alanyl-D-glutamyl-meso-2,6-diaminopimeloyl-D-alanyl-D-alanine. Undecaprenyl-diphospho-N-acetylmuramoyl-L-alanyl-D-glutamyl-meso-2,6-diaminopimeloyl-D-alanyl-D-alanine + UDP-N-acetyl-alpha-D-glucosamine <=> Undecaprenyl-diphospho-N-acetylmuramoyl-(N-acetylglucosamine)-L-alanyl-D-glutamyl-meso-2,6-diaminopimeloyl-D-alanyl-D-alanine + UDP (R05032, EC 2.4.1.227). Catalysed by UDP-N-acetylglucosamine--N-acetylmuramyl-(pentapeptide) pyrophosphoryl-undecaprenol N-acetylglucosamine transferase: murG (CSHOW_0981).
- D-Glucuronolactone <=> D-Glucarate. D-Glucuronolactone + NAD+ + 2 H2O <=> D-Glucarate + NADH + H+ (R02957, EC 1.2.1.3). Catalysed by aldehyde dehydrogenase (NAD+): aldB.
- Indole-3-acetaldehyde <=> Indole-3-acetate. Indole-3-acetaldehyde + NAD+ + H2O <=> Indole-3-acetate + NADH + H+ (R02678, EC 1.2.1.3). Catalysed by aldehyde dehydrogenase (NAD+): aldB.
- 3-Hydroxyanthranilate <=> Cinnavalininate. 2 3-Hydroxyanthranilate + 4 Oxygen <=> Cinnavalininate + 2 Superoxide + 2 Hydrogen peroxide + 2 H+ (R02670, EC 1.11.1.6). Catalysed by catalase: katA (CSHOW_1208).
- Nicotinate D-ribonucleotide <=> Nicotinate. Nicotinate D-ribonucleotide + Diphosphate + ADP + Orthophosphate <=> Nicotinate + 5-Phospho-alpha-D-ribose 1-diphosphate + ATP + H2O + H+ (R01724, EC 6.3.4.21). Catalysed by nicotinate phosphoribosyltransferase: pncBI (CSHOW_1487).
- Nicotinate D-ribonucleotide <=> Nicotinate D-ribonucleoside. Nicotinate D-ribonucleotide + H2O <=> Nicotinate D-ribonucleoside + Orthophosphate (R03346, EC 3.1.3.5). Catalysed by 5'/3'-nucleotidase: surE; 5'-nucleotidase / UDP-sugar diphosphatase: CSHOW_0192.
- NAD+ <=> NADP+. ATP + NAD+ <=> ADP + NADP+ (R00104, EC 2.7.1.23). Catalysed by NAD+ kinase: ppnK (CSHOW_0634).
- dGDP <=> dGTP. dGTP + Pyruvate <=> dGDP + Phosphoenolpyruvate (R01858, EC 2.7.1.40). Catalysed by pyruvate kinase: pykF.
- dGDP <=> dGMP. ATP + dGMP <=> ADP + dGDP (R02090, EC 2.7.4.8). Catalysed by guanylate kinase: gmk.
- dCDP <=> dCMP. ATP + dCMP <=> ADP + dCDP (R01665, EC 2.7.4.25). Catalysed by CMP/dCMP kinase: CSHOW_1464.
- L-Alanine <=> D-Alanine (R00401, EC 5.1.1.1). Catalysed by alanine racemase: alr (CSHOW_0480).
- Formate <=> CO2. Formate + NAD+ <=> H+ + CO2 + NADH (R00519, EC 1.17.1.9). Catalysed by formate dehydrogenase major subunit: fdhA (CSHOW_0454), fdhF (CSHOW_1801); formate dehydrogenase iron-sulfur subunit: fdhB (CSHOW_0455), fdhG (CSHOW_1800); formate dehydrogenase subunit gamma: fdhC (CSHOW_1764).
- Formate <=> CO2. Formate + Coenzyme F420 <=> CO2 + Reduced coenzyme F420 (R10797, EC 1.17.98.3). Catalysed by formate dehydrogenase (coenzyme F420) alpha subunit: fdhH.
- D-Arginine <=> 5-Guanidino-2-oxopentanoate. D-Arginine + 2-Oxo acid <=> 5-Guanidino-2-oxopentanoate + D-Amino acid (R02924, EC 2.6.1.21). Catalysed by D-alanine transaminase: CSHOW_1162.
- Indole <=> L-Tryptophan. L-Serine + Indole <=> L-Tryptophan + H2O (R00674, EC 4.2.1.20). Catalysed by tryptophan synthase alpha chain: trpA; tryptophan synthase beta chain: trpB.
- O-Phospho-L-serine <=> L-Cysteine. O-Phospho-L-serine + Hydrogen sulfide <=> L-Cysteine + Orthophosphate (R07274, EC 2.5.1.47). Catalysed by cysteine synthase: cysK.
- dTTP <=> dTMP. dTTP + H2O <=> dTMP + Diphosphate (R11323, EC 3.6.1.-). Catalysed by nucleoside triphosphate pyrophosphatase: maf.
- Thymidine <=> dTMP. dTMP + H2O <=> Thymidine + Orthophosphate (R01569, EC 3.1.3.5). Catalysed by 5'/3'-nucleotidase: surE; 5'-nucleotidase / UDP-sugar diphosphatase: CSHOW_0192.
- Biotin <=> Biotinyl-5'-AMP. ATP + Biotin <=> Diphosphate + Biotinyl-5'-AMP (R01074, EC 6.3.4.15). Catalysed by BirA family transcriptional regulator, biotin operon repressor / biotin---[acetyl-CoA-carboxylase] ligase: birA (CSHOW_0351).
- Biotinyl-5'-AMP <=> Holo-[carboxylase]. Biotinyl-5'-AMP + Apo-[carboxylase] <=> AMP + Holo-[carboxylase] (R05145, EC 6.3.4.15). Catalysed by BirA family transcriptional regulator, biotin operon repressor / biotin---[acetyl-CoA-carboxylase] ligase: birA.
- HCO3- <=> CO2. HCO3- + H+ <=> CO2 + H2O (R10092, EC 4.2.1.1). Catalysed by carbonic anhydrase: canB (CSHOW_1931).
- Reduced FMN <=> Prenylated FMNH2. Dimethylallyl phosphate + Reduced FMN <=> Prenylated FMNH2 + Orthophosphate (R11225, EC 2.5.1.129). Catalysed by flavin prenyltransferase: ubiX.
- Trimethylamine <=> Trimethylamine N-oxide. Trimethylamine + 2 Ferricytochrome c + H2O <=> Trimethylamine N-oxide + 2 Ferrocytochrome c + 2 H+ (R02560, EC 1.7.2.3). Catalysed by trimethylamine-N-oxide reductase (cytochrome c): CSHOW_0197, CSHOW_0327, CSHOW_1070, CSHOW_1264, CSHOW_1710.
- Molybdoenzyme molybdenum cofactor <=> Guanylyl molybdenum cofactor. Molybdoenzyme molybdenum cofactor + GTP <=> Guanylyl molybdenum cofactor + Diphosphate (R11581, EC 2.7.7.77). Catalysed by molybdenum cofactor guanylyltransferase: mobA (CSHOW_0247).
- Propanoate <=> Propanoyl phosphate. ATP + Propanoate <=> ADP + Propanoyl phosphate (R01353, EC 2.7.2.1). Catalysed by acetate kinase: ackA.
- Agmatine <=> N-Carbamoylputrescine. Agmatine + H2O <=> N-Carbamoylputrescine + Ammonia (R01416, EC 3.5.3.12). Catalysed by agmatine deiminase: aguA (CSHOW_1227).
- N-Carbamoylputrescine <=> Putrescine. N-Carbamoylputrescine + H2O <=> Putrescine + CO2 + Ammonia (R01152, EC 3.5.1.53). Catalysed by N-carbamoylputrescine amidase: aguB (CSHOW_1224).
- 4-Aminobutyraldehyde <=> 4-Aminobutanoate. 4-Aminobutyraldehyde + NADP+ + H2O <=> 4-Aminobutanoate + NADPH + H+ (R01986, EC 1.2.1.3). Catalysed by aldehyde dehydrogenase (NAD+): aldB.
- 4-Aminobutyraldehyde <=> 4-Aminobutanoate. 4-Aminobutyraldehyde + NAD+ + H2O <=> 4-Aminobutanoate + NADH + H+ (R02549, EC 1.2.1.3). Catalysed by aldehyde dehydrogenase (NAD+): aldB.
- Agmatine <=> N1-[(S)-3-amino-3-carboxypropyl]agmatine. N1-[(S)-3-amino-3-carboxypropyl]agmatine + NADP+ + H2O <=> Agmatine + L-Aspartate 4-semialdehyde + NADPH + H+ (R13291, EC 1.5.1.55). Catalysed by carboxyaminopropylagmatine dehydrogenase: CSHOW_1777.
- N1-[(S)-3-amino-3-carboxypropyl]agmatine <=> N1-(3-Aminopropyl)agmatine. N1-[(S)-3-amino-3-carboxypropyl]agmatine <=> N1-(3-Aminopropyl)agmatine + CO2 (R13284, EC 4.1.1.127). Catalysed by carboxyaminopropylagmatine decarboxylase: nspC (CSHOW_1765).
- 3'-Phosphoadenylyl sulfate <=> Adenylyl sulfate. 3'-Phosphoadenylyl sulfate + H2O <=> Adenylyl sulfate + Orthophosphate (R00508, EC 3.1.3.7). Catalysed by 3'(2'), 5'-bisphosphate nucleotidase: cysQ (CSHOW_1858).
- sn-Glycerol 3-phosphate <=> Glycerone phosphate. sn-Glycerol 3-phosphate + NAD+ <=> Glycerone phosphate + NADH + H+ (R00842, EC 1.1.1.94). Catalysed by glycerol-3-phosphate dehydrogenase (NAD(P)+): gpsA (CSHOW_1104).
- sn-Glycerol 3-phosphate <=> Glycerone phosphate. sn-Glycerol 3-phosphate + NADP+ <=> Glycerone phosphate + NADPH + H+ (R00844, EC 1.1.1.94). Catalysed by glycerol-3-phosphate dehydrogenase (NAD(P)+): gpsA.
- sn-Glycerol 3-phosphate <=> 1-Acyl-sn-glycerol 3-phosphate. Acyl phosphate + sn-Glycerol 3-phosphate <=> 1-Acyl-sn-glycerol 3-phosphate + Orthophosphate (R12241, EC 2.3.1.275). Catalysed by acyl phosphate:glycerol-3-phosphate acyltransferase: plsY (CSHOW_0297).
- 1-Organyl-2-lyso-sn-glycero-3-phosphocholine <=> 1-Radyl-2-acyl-sn-glycero-3-phosphocholine. 1-Radyl-2-acyl-sn-glycero-3-phosphocholine + H2O <=> 1-Organyl-2-lyso-sn-glycero-3-phosphocholine + Carboxylate (R07387, EC 3.1.1.4). Catalysed by phospholipase A1/A2: pldA.
- 1,2-Diacyl-sn-glycerol <=> Phosphatidate. ATP + 1,2-Diacyl-sn-glycerol <=> ADP + Phosphatidate (R02240, EC 2.7.1.107). Catalysed by diacylglycerol kinase (ATP): dgkA (CSHOW_1686).
- CDP-diacylglycerol <=> Phosphatidylglycerophosphate. CDP-diacylglycerol + sn-Glycerol 3-phosphate <=> CMP + Phosphatidylglycerophosphate (R01801, EC 2.7.8.5). Catalysed by CDP-diacylglycerol---glycerol-3-phosphate 3-phosphatidyltransferase: pgsA (CSHOW_0954).
- Phosphatidylglycerophosphate <=> Phosphatidylglycerol. Phosphatidylglycerophosphate + H2O <=> Phosphatidylglycerol + Orthophosphate (R02029, EC 3.1.3.27). Catalysed by phosphatidylglycerophosphatase A: pgpA (CSHOW_1395).
- D-Glucose 6-phosphate <=> D-Fructose 6-phosphate (R00771, EC 5.3.1.9). Catalysed by glucose-6-phosphate isomerase: pgi.
- D-Ornithine <=> 5-Amino-2-oxopentanoic acid. D-Ornithine + 2-Oxo acid <=> 5-Amino-2-oxopentanoic acid + D-Amino acid (R02459, EC 2.6.1.21). Catalysed by D-alanine transaminase: CSHOW_1162.
- Cys-Gly <=> Glycine + L-Cysteine. Cys-Gly + H2O <=> L-Cysteine + Glycine (R00899, EC 3.4.11.1, 3.4.13.-). Catalysed by leucyl aminopeptidase: CSHOW_0667; dipeptidase D: CSHOW_1220.
- R-S-Cysteinylglycine <=> S-Substituted L-cysteine. R-S-Cysteinylglycine + H2O <=> S-Substituted L-cysteine + Glycine (R04951, EC 3.4.11.1, 3.4.13.-). Catalysed by leucyl aminopeptidase: CSHOW_0667; dipeptidase D: CSHOW_1220.
- Tetrathionate <=> Thiosulfate. Tetrathionate + 2 e- <=> 2 Thiosulfate (R10150). Catalysed by tetrathionate reductase subunit A: ttrD (CSHOW_0996); tetrathionate reductase subunit B: ttrE (CSHOW_0995).
- L-Fuculose 1-phosphate <=> Glycerone phosphate. L-Fuculose 1-phosphate <=> Glycerone phosphate + (S)-Lactaldehyde (R02262, EC 4.1.2.17). Catalysed by L-fuculose-phosphate aldolase: CSHOW_1166.
- Nitroalkane <=> Nitrite. Ethylnitronate + Oxygen + Reduced FMN <=> Acetaldehyde + Nitrite + FMN + H2O (R00025, EC 1.13.12.16). Catalysed by nitronate monooxygenase: npd (CSHOW_0626).
- (R,R)-Tartaric acid <=> Oxaloacetate. (R,R)-Tartaric acid <=> Oxaloacetate + H2O (R00339, EC 4.2.1.32). Catalysed by L(+)-tartrate dehydratase alpha subunit: ttdA (CSHOW_0336); L(+)-tartrate dehydratase beta subunit: ttdB (CSHOW_0335).
- L-Asparagine <=> L-Aspartate. L-Asparagine + H2O <=> L-Aspartate + Ammonia (R00485, EC 3.5.1.1). Catalysed by L-asparaginase: ansB (CSHOW_0841).
- ITP <=> IMP. ITP + H2O <=> IMP + Diphosphate (R00720, EC 3.6.1.66). Catalysed by XTP/dITP diphosphohydrolase: CSHOW_1771.
- ITP <=> IDP. ATP + IDP <=> ADP + ITP (R00722, EC 2.7.4.6). Catalysed by nucleoside-diphosphate kinase: ndk.
- O-Acetyl-L-homoserine <=> L-Homocysteine. O-Acetyl-L-homoserine + Hydrogen sulfide <=> L-Homocysteine + Acetate (R01287, EC 2.5.1.49). Catalysed by O-acetylhomoserine (thiol)-lyase: metY.
- 2-Oxosuccinamate <=> Oxaloacetate. 2-Oxosuccinamate + H2O <=> Oxaloacetate + Ammonia (R00348, EC 3.5.1.3). Catalysed by omega-amidase: CSHOW_2028.
- Acyl-[acyl-carrier protein] <=> trans-2,3-Dehydroacyl-[acyl-carrier protein]. Acyl-[acyl-carrier protein] + NADP+ <=> trans-2,3-Dehydroacyl-[acyl-carrier protein] + NADPH + H+ (R01404, EC 1.3.1.10). Catalysed by enoyl-[acyl-carrier protein] reductase I: fabI.
- Deoxycytidine <=> dCMP. dCMP + H2O <=> Deoxycytidine + Orthophosphate (R01664, EC 3.1.3.5). Catalysed by 5'/3'-nucleotidase: surE; 5'-nucleotidase / UDP-sugar diphosphatase: CSHOW_0192.
- (R)-S-Lactoylglutathione <=> (R)-Lactate. (R)-S-Lactoylglutathione + H2O <=> Glutathione + (R)-Lactate (R01736, EC 3.1.2.6). Catalysed by hydroxyacylglutathione hydrolase: CSHOW_0800.
- O-Acetyl-L-homoserine <=> L-Homoserine. Acetyl-CoA + L-Homoserine <=> CoA + O-Acetyl-L-homoserine (R01776, EC 2.3.1.31). Catalysed by homoserine O-acetyltransferase/O-succinyltransferase: metX.
- O-Acetyl-L-homoserine <=> L-Homocysteine. O-Acetyl-L-homoserine + Thiosulfate + Thioredoxin + H+ <=> L-Homocysteine + Sulfite + Thioredoxin disulfide + Acetate (R02026). Catalysed by O-acetylhomoserine (thiol)-lyase: metY.
- Imidazole-4-acetaldehyde <=> Imidazole-4-acetate. Imidazole-4-acetaldehyde + NAD+ + H2O <=> Imidazole-4-acetate + NADH + H+ (R04065, EC 1.2.1.3). Catalysed by aldehyde dehydrogenase (NAD+): aldB.
- Arachidonate <=> Phosphatidylcholine. Phosphatidylcholine + H2O <=> 1-Acyl-sn-glycero-3-phosphocholine + Arachidonate (R01317, EC 3.1.1.4). Catalysed by phospholipase A1/A2: pldA.
- Nicotinamide-beta-riboside <=> Nicotinamide D-ribonucleotide. Nicotinamide D-ribonucleotide + H2O <=> Nicotinamide-beta-riboside + Orthophosphate (R02323, EC 3.1.3.5). Catalysed by 5'/3'-nucleotidase: surE; 5'-nucleotidase / UDP-sugar diphosphatase: CSHOW_0192.
- Nicotinamide D-ribonucleotide <=> NAD+. ATP + Nicotinamide D-ribonucleotide <=> Diphosphate + NAD+ (R00137, EC 2.7.7.18). Catalysed by nicotinate-nucleotide adenylyltransferase: nadD.
- Nicotinamide D-ribonucleotide <=> Nicotinate D-ribonucleotide. Nicotinamide D-ribonucleotide + H2O <=> Nicotinate D-ribonucleotide + Ammonia (R02322, EC 3.5.1.42). Catalysed by nicotinamide-nucleotide amidase: cinA (CSHOW_0824).
- Deoxyuridine <=> dUMP. dUMP + H2O <=> Deoxyuridine + Orthophosphate (R02102, EC 3.1.3.5). Catalysed by 5'/3'-nucleotidase: surE; 5'-nucleotidase / UDP-sugar diphosphatase: CSHOW_0192.
- beta-D-Fructose 6-phosphate <=> alpha-D-Glucose 6-phosphate. alpha-D-Glucose 6-phosphate <=> beta-D-Fructose 6-phosphate (R02740, EC 5.3.1.9). Catalysed by glucose-6-phosphate isomerase: pgi.
- 3-Oxoacyl-[acyl-carrier protein] <=> (3R)-3-Hydroxyacyl-[acyl-carrier protein]. (3R)-3-Hydroxyacyl-[acyl-carrier protein] + NADP+ <=> 3-Oxoacyl-[acyl-carrier protein] + NADPH + H+ (R02767, EC 1.1.1.100). Catalysed by 3-oxoacyl-[acyl-carrier protein] reductase: CSHOW_1364, fabG.
- (3R)-3-Hydroxyacyl-[acyl-carrier protein] <=> trans-2,3-Dehydroacyl-[acyl-carrier protein]. (3R)-3-Hydroxyacyl-[acyl-carrier protein] <=> trans-2,3-Dehydroacyl-[acyl-carrier protein] + H2O (R10208, EC 4.2.1.59). Catalysed by 3-hydroxyacyl-[acyl-carrier-protein] dehydratase: fabZ.
- UDP-N-acetylmuramoyl-L-alanine <=> UDP-N-acetylmuramoyl-L-alanyl-D-glutamate. ATP + UDP-N-acetylmuramoyl-L-alanine + D-Glutamate <=> ADP + Orthophosphate + UDP-N-acetylmuramoyl-L-alanyl-D-glutamate (R02783, EC 6.3.2.9). Catalysed by UDP-N-acetylmuramoylalanine--D-glutamate ligase: murD (CSHOW_1647).
- UDP-N-acetylmuramoyl-L-alanyl-gamma-D-glutamyl-L-lysine <=> UDPMurNAc(oyl-L-Ala-D-gamma-Glu-L-Lys-D-Ala-D-Ala). ATP + UDP-N-acetylmuramoyl-L-alanyl-gamma-D-glutamyl-L-lysine + D-Alanyl-D-alanine <=> ADP + Orthophosphate + UDPMurNAc(oyl-L-Ala-D-gamma-Glu-L-Lys-D-Ala-D-Ala) (R04573, EC 6.3.2.10). Catalysed by UDP-N-acetylmuramoyl-tripeptide--D-alanyl-D-alanine ligase: murF.
- UDPMurNAc(oyl-L-Ala-D-gamma-Glu-L-Lys-D-Ala-D-Ala) <=> MurAc(oyl-L-Ala-D-gamma-Glu-L-Lys-D-Ala-D-Ala)-diphospho-undecaprenol. UDPMurNAc(oyl-L-Ala-D-gamma-Glu-L-Lys-D-Ala-D-Ala) + di-trans,poly-cis-Undecaprenyl phosphate <=> UMP + MurAc(oyl-L-Ala-D-gamma-Glu-L-Lys-D-Ala-D-Ala)-diphospho-undecaprenol (R05629, EC 2.7.8.13). Catalysed by phospho-N-acetylmuramoyl-pentapeptide-transferase: mraY.
- MurAc(oyl-L-Ala-D-gamma-Glu-L-Lys-D-Ala-D-Ala)-diphospho-undecaprenol <=> Undecaprenyl-diphospho-N-acetylmuramoyl-(N-acetylglucosamine)-L-alanyl-gamma-D-glutamyl-L-lysyl-D-alanyl-D-alanine. MurAc(oyl-L-Ala-D-gamma-Glu-L-Lys-D-Ala-D-Ala)-diphospho-undecaprenol + UDP-N-acetyl-alpha-D-glucosamine <=> Undecaprenyl-diphospho-N-acetylmuramoyl-(N-acetylglucosamine)-L-alanyl-gamma-D-glutamyl-L-lysyl-D-alanyl-D-alanine + UDP (R05662, EC 2.4.1.227). Catalysed by UDP-N-acetylglucosamine--N-acetylmuramyl-(pentapeptide) pyrophosphoryl-undecaprenol N-acetylglucosamine transferase: murG.
- XTP <=> Xanthosine 5'-phosphate. XTP + H2O <=> Xanthosine 5'-phosphate + Diphosphate (R02720, EC 3.6.1.66). Catalysed by XTP/dITP diphosphohydrolase: CSHOW_1771.
- Pantetheine <=> Pantetheine 4'-phosphate. ATP + Pantetheine <=> ADP + Pantetheine 4'-phosphate (R02971, EC 2.7.1.33). Catalysed by type III pantothenate kinase: coaX.
- UDP-N-acetylmuramoyl-L-alanine <=> UDP-N-acetylmuramate. ATP + UDP-N-acetylmuramate + L-Alanine <=> ADP + Orthophosphate + UDP-N-acetylmuramoyl-L-alanine (R03193, EC 6.3.2.8). Catalysed by UDP-N-acetylmuramate--alanine ligase: murC (CSHOW_0518).
- 4-Trimethylammoniobutanal <=> 4-Trimethylammoniobutanoate. 4-Trimethylammoniobutanal + NAD+ + H2O <=> 4-Trimethylammoniobutanoate + NADH + H+ (R03283, EC 1.2.1.3). Catalysed by aldehyde dehydrogenase (NAD+): aldB.
- 2',3'-Cyclic AMP <=> 3'-AMP. 2',3'-Cyclic AMP + H2O <=> 3'-AMP (R03537, EC 3.1.4.16). Catalysed by 2',3'-cyclic-nucleotide 2'-phosphodiesterase: CSHOW_1280.
- 3'-AMP <=> Adenosine. 3'-AMP + H2O <=> Adenosine + Orthophosphate (R01562, EC 3.1.3.6). Catalysed by 5'/3'-nucleotidase: surE.
- 2',3'-Cyclic UMP <=> 3'-UMP. 2',3'-Cyclic UMP + H2O <=> 3'-UMP (R03538, EC 3.1.4.16). Catalysed by 2',3'-cyclic-nucleotide 2'-phosphodiesterase: CSHOW_1280.
- 3'-UMP <=> Uridine. 3'-UMP + H2O <=> Uridine + Orthophosphate (R01877, EC 3.1.3.6). Catalysed by 5'/3'-nucleotidase: surE.
- Carbamate <=> Carbamoyl phosphate. ATP + Carbamate <=> ADP + Carbamoyl phosphate (R01395, EC 6.3.5.5). Catalysed by carbamoyl-phosphate synthase large subunit: carB; carbamoyl-phosphate synthase small subunit: carA.
- D-Allose 6-phosphate <=> D-Allulose 6-phosphate (R09030, EC 5.3.1.6). Catalysed by ribose 5-phosphate isomerase B: rpiB.
- Hydrogen selenide <=> Selenophosphoric acid. ATP + Hydrogen selenide + H2O <=> AMP + Selenophosphoric acid + Orthophosphate (R03595, EC 2.7.9.3). Catalysed by selenide, water dikinase: selD (CSHOW_1762).
- Selenophosphoric acid <=> L-Selenocysteinyl-tRNA(Sec). L-Seryl-tRNA(Sec) + Selenophosphoric acid <=> L-Selenocysteinyl-tRNA(Sec) + Orthophosphate (R08219, EC 2.9.1.1). Catalysed by L-seryl-tRNA(Ser) seleniumtransferase: selA (CSHOW_1805).
- Linoleate <=> Phosphatidylcholine. Phosphatidylcholine + H2O <=> 1-Acyl-sn-glycero-3-phosphocholine + Linoleate (R07064, EC 3.1.1.4). Catalysed by phospholipase A1/A2: pldA.
- Glutaminyl-tRNA <=> L-Glutamyl-tRNA(Gln). Glutaminyl-tRNA + L-Glutamate + Orthophosphate + ADP <=> L-Glutamyl-tRNA(Gln) + L-Glutamine + ATP + H2O (R03905, EC 6.3.5.7). Catalysed by aspartyl-tRNA(Asn)/glutamyl-tRNA(Gln) amidotransferase subunit A: gatA (CSHOW_0822); aspartyl-tRNA(Asn)/glutamyl-tRNA(Gln) amidotransferase subunit B: gatB (CSHOW_1105); aspartyl-tRNA(Asn)/glutamyl-tRNA(Gln) amidotransferase subunit C: gatC (CSHOW_0529).
- 2',3'-Cyclic CMP <=> 3'-CMP. 2',3'-Cyclic CMP + H2O <=> 3'-CMP (R03929, EC 3.1.4.16). Catalysed by 2',3'-cyclic-nucleotide 2'-phosphodiesterase: CSHOW_1280.
- 3'-CMP <=> Cytidine. 3'-CMP + H2O <=> Cytidine + Orthophosphate (R02370, EC 3.1.3.6). Catalysed by 5'/3'-nucleotidase: surE.
- 5-Hydroxyindoleacetaldehyde <=> 5-Hydroxyindoleacetate. 5-Hydroxyindoleacetaldehyde + NAD+ + H2O <=> 5-Hydroxyindoleacetate + H+ + NADH (R04903, EC 1.2.1.3). Catalysed by aldehyde dehydrogenase (NAD+): aldB.
- L-Selenocystathionine <=> Selenohomocysteine. L-Selenocystathionine + H2O <=> Selenohomocysteine + Ammonia + Pyruvate (R04941, EC 4.4.1.13). Catalysed by cysteine-S-conjugate beta-lyase: metC; cysteine-S-conjugate beta-lyase: CSHOW_2007.
- Selenohomocysteine <=> L-Selenomethionine. Selenohomocysteine + 5-Methyltetrahydropteroyltri-L-glutamate <=> L-Selenomethionine + Tetrahydropteroyltri-L-glutamate (R09365, EC 2.1.1.14). Catalysed by 5-methyltetrahydropteroyltriglutamate--homocysteine methyltransferase: metE.
- L-Selenomethionine <=> Selenomethionyl-tRNA(Met). ATP + L-Selenomethionine + tRNA(Met) <=> AMP + Diphosphate + Selenomethionyl-tRNA(Met) (R04773, EC 6.1.1.10). Catalysed by methionyl-tRNA synthetase: metS (CSHOW_0656).
- 2',3'-Cyclic GMP <=> Guanosine 3'-phosphate. 2',3'-Cyclic GMP + H2O <=> Guanosine 3'-phosphate (R05135, EC 3.1.4.16). Catalysed by 2',3'-cyclic-nucleotide 2'-phosphodiesterase: CSHOW_1280.
- Guanosine 3'-phosphate <=> Guanosine. Guanosine 3'-phosphate + H2O <=> Guanosine + Orthophosphate (R02148, EC 3.1.3.6). Catalysed by 5'/3'-nucleotidase: surE.
- trans-3-Chloroacrylic acid <=> trans-3-Chloroallyl aldehyde. trans-3-Chloroallyl aldehyde + H2O <=> trans-3-Chloroacrylic acid + 2 H+ (R05237, EC 1.2.1.3). Catalysed by aldehyde dehydrogenase (NAD+): aldB.
- cis-3-Chloroacrylic acid <=> cis-3-Chloroallyl aldehyde. cis-3-Chloroallyl aldehyde + H2O <=> cis-3-Chloroacrylic acid + 2 H+ (R05238, EC 1.2.1.3). Catalysed by aldehyde dehydrogenase (NAD+): aldB.
- Chloroacetic acid <=> Chloroacetaldehyde. Chloroacetaldehyde + NAD+ + H2O <=> Chloroacetic acid + NADH + H+ (R05286, EC 1.2.1.3). Catalysed by aldehyde dehydrogenase (NAD+): aldB.
- 1-(1-Alkenyl)-sn-glycero-3-phosphoethanolamine <=> O-1-Alk-1-enyl-2-acyl-sn-glycero-3-phosphoethanolamine. O-1-Alk-1-enyl-2-acyl-sn-glycero-3-phosphoethanolamine + H2O <=> 1-(1-Alkenyl)-sn-glycero-3-phosphoethanolamine + Carboxylate (R07379, EC 3.1.1.4). Catalysed by phospholipase A1/A2: pldA.
- L-Allothreonine <=> L-2-Amino-3-oxobutanoic acid. L-Allothreonine + NADP+ <=> L-2-Amino-3-oxobutanoic acid + NADPH + H+ (R10851, EC 1.1.1.381). Catalysed by 3-hydroxy acid dehydrogenase / malonic semialdehyde reductase: CSHOW_1085.
- (S)-2-Aminobutanoate <=> 2-Oxobutanoate. (S)-2-Aminobutanoate + 2-Oxoglutarate <=> 2-Oxobutanoate + L-Glutamate (R10991, EC 2.6.1.42). Catalysed by branched-chain amino acid aminotransferase: ilvE.
- H. pylori KDO2-lipid IVA <=> Stearoyl-KDO2-lipid IVA. Octadecanoyl-[acyl-carrier protein] + H. pylori KDO2-lipid IVA <=> Stearoyl-KDO2-lipid IVA + Acyl-carrier protein (R12193, EC 2.3.1.-). Catalysed by Kdo2-lipid IVA lauroyltransferase/acyltransferase: waaM.
- Acyl-[acyl-carrier protein] <=> Acyl phosphate. Acyl-[acyl-carrier protein] + Orthophosphate <=> Acyl phosphate + Acyl-carrier protein (R12240, EC 2.3.1.274). Catalysed by phosphate acyltransferase: plsX (CSHOW_0289).
- Acyl-[acyl-carrier protein] + Malonyl-[acyl-carrier protein] <=> 3-Oxoacyl-[acyl-carrier protein] + CO2 + Acyl-carrier protein (R02768, EC 2.3.1.179, 2.3.1.41). Catalysed by 3-oxoacyl-[acyl-carrier-protein] synthase I: CSHOW_1366; 3-oxoacyl-[acyl-carrier-protein] synthase II: CSHOW_1363, fabF.

Other genes on the map
- ccoN (CSHOW_1736): cytochrome c oxidase CcoNOPQ, cbb3-type, subunit I [K00404; EC 7.1.1.9]
- ccoO (CSHOW_1735): cytochrome c oxidase CcoNOPQ, cbb3-type, membrane-bound monoheme cytochrome c subunit II [K00405]
- ccoP (CSHOW_1733): cytochrome c oxidase CcoNOPQ, cbb3-type, membrane-bound monoheme cytochrome c subunit III [K00406]
- ccoQ (CSHOW_1734): cytochrome c oxidase CcoNOPQ, cbb3-type, subunit IV [K00407]
- petA (CSHOW_1630): ubiquinol cytochrome c oxidoreductase PetABC, 2Fe-2S subunit [K00411; EC 7.1.1.8]
- petB (CSHOW_1631): ubiquinol cytochrome c oxidoreductase PetABC, cytochrome b subunit [K00412]
- petC (CSHOW_1632): ubiquinol cytochrome c oxidoreductase PetABC, membrane-bound cytochrome c subunit [K00413]
- atpB (CSHOW_1106): ATP synthase, F0 complex, a subunit [K02108]
- atpF' (CSHOW_0354): ATP synthase, F0 complex, b' subunit [K02109]
- atpF (CSHOW_0355): ATP synthase, F0 complex, b subunit [K02109]
- atpE (CSHOW_0563): ATP synthase, F0 complex, c subunit [K02110]
- atpA (CSHOW_0357): ATP synthase, F1 complex, alpha subunit [K02111; EC 7.1.2.2, 7.2.2.1]
- atpD (CSHOW_0359): ATP synthase, F1 complex, beta subunit [K02112; EC 7.1.2.2, 7.2.2.1]
- atpH (CSHOW_0356): ATP synthase, F1 complex, delta subunit [K02113]
- atpC (CSHOW_0360): ATP synthase, F1 complex, epsilon subunit [K02114]
- atpG (CSHOW_0358): ATP synthase, F1 complex, gamma subunit [K02115]
- waaC (CSHOW_1533): heptosyltransferase I [K02841; EC 2.4.99.23]
- waaF (CSHOW_1547): heptosyltransferase II [K02843; EC 2.4.99.24]
- CSHOW_1546: glycosyltransferase, family 1 [K02844; EC 2.4.1.-]
- waaQ (CSHOW_1536): heptosyltransferase III [K02849; EC 2.4.99.25]
- CSHOW_1545: glycosyltransferase, family 9 [K02849; EC 2.4.99.25]
- ftsI (CSHOW_1313): cell division protein FtsI / penicillin-binding protein [K03587; EC 3.4.16.4]
- pbpA (CSHOW_0728): penicillin-binding protein 1A [K05366; EC 2.4.99.28, 3.4.16.4]
- pbpB (CSHOW_0919): penicillin-binding protein 1C [K05367; EC 2.4.99.28]
- mrdA (CSHOW_0646): penicillin-binding protein 2 [K05515; EC 3.4.16.4]
- cccA1 (CSHOW_1555): periplasmic monoheme cytochrome c553 [K08738]
- cccA2 (CSHOW_1556): periplasmic monoheme cytochrome c553 [K08738]

This pathway is Metabolic pathways - Campylobacter showae.
KEGG pathway csho01100

Modules complete in this genome
- Lysine biosynthesis, DAP dehydrogenase pathway, aspartate => lysine (M00526)
- Valine/isoleucine biosynthesis, pyruvate => valine / 2-oxobutanoate => isoleucine (M00019)
- Serine biosynthesis, glycerate-3P => serine (M00020)
- Cysteine biosynthesis, serine => cysteine (M00021)
- Shikimate pathway, phosphoenolpyruvate + erythrose-4P => chorismate (M00022)
- Tryptophan biosynthesis, chorismate => tryptophan (M00023)
- Histidine biosynthesis, PRPP => histidine (M00026)
- Adenine ribonucleotide biosynthesis, IMP => ADP,ATP (M00049)
- Guanine ribonucleotide biosynthesis, IMP => GDP,GTP (M00050)
- Pyrimidine ribonucleotide biosynthesis, UMP => UDP/UTP,CDP/CTP (M00052)
- Cytochrome c oxidase, cbb3-type (M00156)
- Deoxyribonucleotide biosynthesis, ADP/GDP/CDP/UDP => dATP/dGTP/dCTP/dUTP (M00053)
- beta-Oxidation, acyl-CoA synthesis (M00086)
- CMP-KDO biosynthesis, ribulose-5P => CMP-KDO (M00063)
- ADP-LDmanHep biosynthesis, sedoheptulose-7P => ADP-LDmanHep (M00064)
- C1-unit interconversion, prokaryotes (M00140)
- Citrate cycle, first carbon oxidation, oxaloacetate => 2-oxoglutarate (M00010)
- Glycolysis, core module involving three-carbon compounds (M00002)
- Gluconeogenesis, oxaloacetate => fructose-6P (M00003)
- PRPP biosynthesis, ribose-5P => PRPP (M00005)
- Pentose phosphate pathway, non-oxidative phase, fructose-6P => ribose-5P (M00007)
- Proline biosynthesis, glutamate => proline (M00015)
- Threonine biosynthesis, aspartate => homoserine => threonine (M00018)
- Coenzyme A biosynthesis, pantothenate => CoA (M00120)
- Heme biosynthesis, plants and bacteria, glutamate => heme (M00121)
- Cytochrome bc1 complex respiratory unit (M00151)
- Dissimilatory nitrate reduction, nitrate => ammonia (M00530)
- Isoleucine biosynthesis, threonine => 2-oxobutanoate => isoleucine (M00570)
- F-type ATPase, prokaryotes and chloroplasts (M00157)
- Phosphate acetyltransferase-acetate kinase pathway, acetyl-CoA => acetate (M00579)
- Leucine biosynthesis, 2-oxoisovalerate => 2-oxoisocaproate (M00432)
- Fatty acid biosynthesis, initiation (M00082)
- Fatty acid biosynthesis, elongation (M00083)
- Pyruvate oxidation, pyruvate => acetyl-CoA (M00307)
- Phosphatidylethanolamine (PE) biosynthesis, PA => PS => PE (M00093)
- Arginine biosynthesis, ornithine => arginine (M00844)
- Molybdenum cofactor biosynthesis, GTP => molybdenum cofactor (M00880)
- Menaquinone biosynthesis, modified futalosine pathway (M00931)
- UDP-GlcNAc biosynthesis, prokaryotes, Fru-6P => UDP-GlcNAc (M00909)
- UDP-MurNAc biosynthesis, Fru-6P => UDP-MurNAc (M00995)
- PreQ1 biosynthesis, GTP => 7-Aminomethyl-7-deazaguanine (M00988)
- UDP-GlcA/GalA biosynthesis, UDP-Glc => UDP-GlcA => UDP-GalA (M00999)
- CMP-Pse5Ac7Ac biosynthesis, UDP-GlcNAc => CMP-Pse5Ac7Ac (M01007)
- UDP-BacNAc4NAc biosynthesis, UDP-GlcNAc => UDP-BacNAc4NAc (M01010)
- GDP-6-deoxy-Tal biosynthesis, GDP-Man => GDP-6-deoxy-Tal (M01019)
